Cell Envelope Biosynthesis in an organism or community that the file does not name
Subsystem of SRR9222117.asm1 (Gibbons-Lab/2021_microbiome_course_data), a genome-scale metabolic model of an organism or community that the file does not name. It holds 34 reactions and 28 genes.
The model file names no subsystems; reactions are grouped by the subsystem or pathway that their identifiers have in BiGG, VMH, KEGG or MetaCyc, so a group may be only a fragment of its pathway.

- (R)-3-Hydroxyoctanoyl-[acyl-carrier protein] → H2O + Trans-Oct-2-enoyl-[acyl-carrier protein] in the cytosol. 3-hydroxyacyl-[acyl-carrier-protein] dehydratase (n-C8:0) (EC 2.3.1.-, 2.3.1.85, 2.3.1.86, 4.2.1.58, 4.2.1.59, 4.2.1.61), encoded by k141_158_4.
- H+ + NADH + Trans-Oct-2-enoyl-[acyl-carrier protein] → NAD+ + Octanoyl-ACP (n-C8:0ACP) in the cytosol. Enoyl-[acyl-carrier-protein] reductase (NADH) (n-C8:0) (EC 2.3.1.-), encoded by k141_158_8.
- H2O + Octanoyl-ACP (n-C8:0ACP) → Acyl carrier protein + H+ + Octanoate (n-C8:0) in the cytosol. Fatty-acyl-ACP hydrolase (EC 3.1.2.21), no gene assigned.
- Acyl carrier protein + ATP + Tetradecenoate (n-C14:1) → AMP + Diphosphate + Cis-tetradec-7-enoyl-[acyl-carrier protein] (n-C14:1) in the cytosol. Acyl-[acyl-carrier-protein] synthetase  (n-C14:1) (EC 6.2.1.20), encoded by k141_158_115.
- Acyl carrier protein + ATP + Hexadecenoate (n-C16:1) → AMP + Cis-hexadec-9-enoyl-[acyl-carrier protein] (n-C16:1) + Diphosphate in the cytosol. Acyl-[acyl-carrier-protein] synthetase  (n-C16:1), encoded by k141_158_115.
- Acyl carrier protein + ATP + Dodecanoate (n-C12:0) → AMP + Dodecanoyl-ACP (n-C12:0ACP) + Diphosphate in the cytosol. Acyl-[acyl-carrier-protein] synthetase  (n-C12:0) (EC 6.2.1.), encoded by k141_158_115.
- Acyl carrier protein + ATP + Octanoate (n-C8:0) → AMP + Octanoyl-ACP (n-C8:0ACP) + Diphosphate in the cytosol. Acyl-[acyl-carrier-protein] synthetase  (n-C8:0) (EC 6.2.1.), encoded by k141_158_115.
- 2 D-Alanine + ATP ⇌ ADP + D-Alanyl-D-alanine + H+ + Phosphate in the cytosol. D-alanine-D-alanine ligase (reversible) (EC 6.3.2.4), encoded by k141_149_42 or k141_158_152.
- D-Alanyl-D-alanine + ATP + UDP-N-acetylmuramoyl-L-alanyl-D-gamma-glutamyl-meso-2,6-diaminopimelate → ADP + H+ + Phosphate + UDP-N-acetylmuramoyl-L-alanyl-D-glutamyl-meso-2,6-diaminopimeloyl-D-alanyl-D-alanine in the cytosol. UDP-N-acetylmuramoyl-L-alanyl-D-glutamyl-meso-2,6-diaminopimeloyl-D-alanyl-D-alanine synthetase (EC 6.3.2.10), encoded by k141_158_154 or k141_158_251 or k141_7_140.
- Undecaprenyl phosphate + UDP-N-acetylmuramoyl-L-alanyl-D-glutamyl-meso-2,6-diaminopimeloyl-D-alanyl-D-alanine → Undecaprenyl-diphospho-N-acetylmuramoyl-L-alanyl-D-glutamyl-meso-2,6-diaminopimeloyl-D-alanyl-D-alanine + UMP in the cytosol. Phospho-N-acetylmuramoyl-pentapeptide-transferase (meso-2,6-diaminopimelate) (EC 2.7.8.13), encoded by k141_19_8.
- UDP-N-acetyl-D-glucosamine + Undecaprenyl-diphospho-N-acetylmuramoyl-L-alanyl-D-glutamyl-meso-2,6-diaminopimeloyl-D-alanyl-D-alanine → H+ + Undecaprenyl-diphospho-N-acetylmuramoyl-(N-acetylglucosamine)-L-ala-D-glu-meso-2,6-diaminopimeloyl-D-ala-D-ala + UDP in the cytosol. UDP-N-acetylglucosamine-N-acetylmuramyl-(pentapeptide)pyrophosphoryl-undecaprenol N-acetylglucosamine transferase (EC 2.4.1.227), encoded by k141_115_135 or k141_19_5.
- Dodecanoyl-CoA (n-C12:0CoA) + H2O → CoA + Dodecanoate (n-C12:0) + H+ in the cytosol. Fatty-acid-CoA thioesterase (dodecanoate) (EC 3.1.2.2), no gene assigned.
- H2O + Tetradecanoyl-CoA (n-C14:0CoA) → CoA + H+ + Tetradecanoate (n-C14:0) in the cytosol. Fatty-acid-CoA thioesterase (tetradecanoate) (EC 3.1.2.2), no gene assigned.
- H2O + Palmitoyl-CoA (n-C16:0CoA) → CoA + H+ + Hexadecanoate (n-C16:0) in the cytosol. Fatty-acid-CoA thioesterase (hexadecanoate) (EC 3.1.2.2, 3.1.2.22), no gene assigned.
- H2O + Octadecenoyl-CoA (n-C18:1CoA) → CoA + H+ + Octadecenoate (n-C18:1) in the cytosol. Fatty-acid-CoA thioesterase (octadecenoate), no gene assigned.
- H2O + Octanoyl-CoA (n-C8:0CoA) → CoA + H+ + Octanoate (n-C8:0) in the cytosol. Fatty-acid-CoA thioesterase (octanoate), no gene assigned.
- ATP [cytosol] + CoA [cytosol] + H+ [periplasm] + Tetradecenoate (n-C14:1) [periplasm] → AMP [cytosol] + H+ [cytosol] + Diphosphate [cytosol] + Tetradecenoyl-CoA (n-C14:1CoA) [cytosol]. Fatty-acid-CoA ligase (tetradecenoate transport via vectoral Co-A coupling), no gene assigned.
- H2O + Tetradecenoyl-CoA (n-C14:1CoA) → CoA + H+ + Tetradecenoate (n-C14:1) in the cytosol. Fatty-acid-CoA thioesterase (tetradecenoate), no gene assigned.
- ATP [cytosol] + CoA [cytosol] + H+ [periplasm] + Hexadecenoate (n-C16:1) [periplasm] → AMP [cytosol] + H+ [cytosol] + Hexadecenoyl-CoA (n-C16:1CoA) [cytosol] + Diphosphate [cytosol]. Fatty-acid-CoA ligase (hexadecenoate transport via vectoral Co-A coupling), no gene assigned.
- H2O + Hexadecenoyl-CoA (n-C16:1CoA) → CoA + H+ + Hexadecenoate (n-C16:1) in the cytosol. Fatty-acid-CoA thioesterase (hexadecenoate), no gene assigned.
- Acetyl-CoA + D-Glucosamine 1-phosphate → N-Acetyl-D-glucosamine 1-phosphate + CoA + H+ in the cytosol. Glucosamine-1-phosphate N-acetyltransferase (EC 2.3.1.157, 2.3.1.4), encoded by k141_155_18.
- N-Acetyl-D-glucosamine 1-phosphate + H+ + UTP → Diphosphate + UDP-N-acetyl-D-glucosamine in the cytosol. UDP-N-acetylglucosamine diphosphorylase (EC 2.7.7.23), encoded by k141_155_18.
- Phosphoenolpyruvate + UDP-N-acetyl-D-glucosamine → Phosphate + UDP-N-acetyl-3-O-(1-carboxyvinyl)-D-glucosamine in the cytosol. UDP-N-acetylglucosamine 1-carboxyvinyltransferase (EC 2.5.1.7), encoded by k141_178_60.
- H+ + NADPH + UDP-N-acetyl-3-O-(1-carboxyvinyl)-D-glucosamine → NADP+ + UDP-N-acetylmuramate in the cytosol. UDP-N-acetylenolpyruvoylglucosamine reductase (EC 1.3.1.98), encoded by k141_19_4.
- L-Alanine + ATP + UDP-N-acetylmuramate → ADP + H+ + Phosphate + UDP-N-acetylmuramoyl-L-alanine in the cytosol. UDP-N-acetylmuramoyl-L-alanine synthetase (EC 6.3.2.8), encoded by k141_161_27.
- ATP + D-Glutamate + UDP-N-acetylmuramoyl-L-alanine → ADP + H+ + Phosphate + UDP-N-acetylmuramoyl-L-alanyl-D-glutamate in the cytosol. UDP-N-acetylmuramoyl-L-alanyl-D-glutamate synthetase (EC 6.3.2.9), encoded by k141_19_7.
- Meso-2,6-Diaminoheptanedioate + ATP + UDP-N-acetylmuramoyl-L-alanyl-D-glutamate → ADP + H+ + Phosphate + UDP-N-acetylmuramoyl-L-alanyl-D-gamma-glutamyl-meso-2,6-diaminopimelate in the cytosol. UDP-N-acetylmuramoyl-L-alanyl-D-glutamyl-meso-2,6-diaminopimelate synthetase (EC 6.3.2.13), encoded by k141_52_1.
- D-Glucose 1-phosphate + H+ + UTP → Diphosphate + UDPglucose in the cytosol. UTP-glucose-1-phosphate uridylyltransferase (irreversible) (EC 2.7.7.64, 2.7.7.9), encoded by k141_178_3 or k141_48_2 or k141_67_112 or (k141_178_3 and k141_67_112).
- D-Fructose 6-phosphate + L-Glutamine → D-Glucosamine 6-phosphate + L-Glutamate in the cytosol. Glutamine-fructose-6-phosphate transaminase (EC 2.6.1.16), encoded by k141_155_7 or k141_158_167.
- D-Glucosamine 1-phosphate ⇌ D-Glucosamine 6-phosphate in the cytosol. Phosphoglucosamine mutase (EC 5.4.2.10), encoded by k141_102_8 or k141_158_168.
- D-Glutamate ⇌ L-Glutamate in the cytosol. Glutamate racemase (EC 5.1.1.3), encoded by k141_149_61.
- GDP + H+ + D-Mannose 1-phosphate → GDP-D-mannose + Phosphate in the cytosol. Mannose-1-phosphate guanylyltransferase (GDP) (EC 2.7.7.22), encoded by k141_69_17.
- H2O + Undecaprenyl diphosphate → H+ + Phosphate + Undecaprenyl phosphate in the cytosol. Undecaprenyl-diphosphatase, encoded by k141_53_8 or k141_90_1.
- H2O + Undecaprenyl diphosphate → H+ + Phosphate + Undecaprenyl phosphate in the extracellular space. Undecaprenyl-diphosphatase (periplasm), encoded by k141_53_8.